EMBL GEMs Cronobacter sakazakii ATCC 29544: Glycerophospholipid metabolism (part 1 of 2)
Organism: Cronobacter sakazakii ATCC 29544
223 reactions and 24 genes.
The model file names no subsystems; reactions are grouped by the subsystem or pathway that their identifiers have in BiGG, VMH, KEGG or MetaCyc, so a group may be only a fragment of its pathway.

reaction | equation | compartment | EC | gene rule | PMID
Acyl-(acyl carrier protein):phosphate acyltransferase (C12:0) | Dodecanoyl-ACP (n-C12:0ACP) + H+ + Phosphate -> Acyl carrier protein + Dodecanoly-phosphate (n-C12:0) | cytosol | - | acpP [WP_000103754_1] and plsX [WP_015386795_1] | -
Acyl-phosphate:glycerol-3-phosphate acyltransferase (C12:0) | Dodecanoly-phosphate (n-C12:0) + Glycerol 3-phosphate -> 1-dodecanoyl-sn-glycerol 3-phosphate + H+ + Phosphate | cytosol | - | plsY [WP_004385594_1] | -
1-tetradecanoyl-sn-glycerol 3-phosphate O-acyltransferase (n-C12:0) | 1-dodecanoyl-sn-glycerol 3-phosphate + Dodecanoyl-ACP (n-C12:0ACP) -> Acyl carrier protein + 1,2-didodecanoyl-sn-glycerol 3-phosphate | cytosol | 2.3.1.51 | CsakCS931_RS19600 [WP_007895237_1] | -
CDP-diacylglycerol synthetase (n-C12:0) | CTP + H+ + 1,2-didodecanoyl-sn-glycerol 3-phosphate -> CDP-1,2-didodecanoylglycerol + Diphosphate | cytosol | 2.7.7.41 | cdsA [WP_004386133_1] | -
CDP-Diacylglycerol pyrophostatase (n-C12:0) | CDP-1,2-didodecanoylglycerol + H2O -> CMP + 2 H+ + 1,2-didodecanoyl-sn-glycerol 3-phosphate | cytosol | 3.6.1.26 | WP_007895482.1 | -
Phosphatidate phosphatase (n-C12:0) | H2O + 1,2-didodecanoyl-sn-glycerol 3-phosphate -> 1,2-Diacyl-sn-glycerol (didodecanoyl, n-C12:0) + Phosphate | cytosol | - | pgpB [WP_004387673_1] | -
Diacylglycerol kinase (n-C12:0) | 1,2-Diacyl-sn-glycerol (didodecanoyl, n-C12:0) + ATP -> ADP + H+ + 1,2-didodecanoyl-sn-glycerol 3-phosphate | cytosol | - | CsakCS931_RS18305 [WP_004388588_1] | -
Phosphatidylglycerol synthase (n-C12:0) | CDP-1,2-didodecanoylglycerol + Glycerol 3-phosphate -> CMP + H+ + Phosphatidylglycerophosphate (didodecanoyl, n-C12:0) | cytosol | 2.7.8.5 | pgsA [WP_004387984_1] | -
Phosphatidylglycerol phosphate phosphatase (n-C14:0) | H2O + Phosphatidylglycerophosphate (didodecanoyl, n-C12:0) -> Phosphatidylglycerol (didodecanoyl, n-C12:0) + Phosphate | cytosol | 3.1.3.27 | pgpB [WP_004387673_1] or pgpA [WP_004387751_1] | -
Phosphatidylserine syntase (n-C12:0) | CDP-1,2-didodecanoylglycerol + L-Serine -> CMP + H+ + Phosphatidylserine (didodecanoyl, n-C12:0) | cytosol | 2.7.8.8 | pssA [WP_004386364_1] | -
Phosphatidylserine decarboxylase (n-C12:0) | H+ + Phosphatidylserine (didodecanoyl, n-C12:0) -> CO2 + Phosphatidylethanolamine (didodecanoyl, n-C12:0) | cytosol | 4.1.1.65 | asd [WP_007887503_1] | -
Acylphosphatase (C12:0) | Dodecanoly-phosphate (n-C12:0) + H2O -> Dodecanoate (n-C12:0) + 2 H+ + Phosphate | cytosol | - | WP_007866613.1 | -
2-acyl-glycerophospho-ethanolamine acyltransferase (n-C12:0) | 2-Acyl-sn-glycero-3-phosphoethanolamine (n-C12:0) + ATP + Dodecanoate (n-C12:0) -> AMP + Phosphatidylethanolamine (didodecanoyl, n-C12:0) + Diphosphate | cytosol | - | aas [WP_014728131_1] | -
2-acyl-glycerophospho-glycerol acyltransferase (n-C12:0) | 2-Acyl-sn-glycero-3-phosphoglycerol (n-C12:0) + ATP + Dodecanoate (n-C12:0) -> AMP + Phosphatidylglycerol (didodecanoyl, n-C12:0) + Diphosphate | cytosol | - | aas [WP_014728131_1] | -
Acyl-(acyl carrier protein):phosphate acyltransferase (C14:0) | H+ + Myristoyl-ACP (n-C14:0ACP) + Phosphate -> Acyl carrier protein + Tetradecanoyl-phosphate (n-C14:0) | cytosol | - | acpP [WP_000103754_1] and plsX [WP_015386795_1] | -
Acyl-phosphate:glycerol-3-phosphate acyltransferase (C14:0) | Glycerol 3-phosphate + Tetradecanoyl-phosphate (n-C14:0) -> 1-tetradecanoyl-sn-glycerol 3-phosphate + H+ + Phosphate | cytosol | - | plsY [WP_004385594_1] | -
1-tetradecanoyl-sn-glycerol 3-phosphate O-acyltransferase (n-C14:0) | 1-tetradecanoyl-sn-glycerol 3-phosphate + Myristoyl-ACP (n-C14:0ACP) -> Acyl carrier protein + 1,2-ditetradecanoyl-sn-glycerol 3-phosphate | cytosol | 2.3.1.51 | CsakCS931_RS19600 [WP_007895237_1] | -
CDP-diacylglycerol synthetase (n-C14:0) | CTP + H+ + 1,2-ditetradecanoyl-sn-glycerol 3-phosphate -> CDP-1,2-ditetradecanoylglycerol + Diphosphate | cytosol | 2.7.7.41 | cdsA [WP_004386133_1] | -
CDP-Diacylglycerol pyrophostatase (n-C14:0) | CDP-1,2-ditetradecanoylglycerol + H2O -> CMP + 2 H+ + 1,2-ditetradecanoyl-sn-glycerol 3-phosphate | cytosol | 3.6.1.26 | WP_007895482.1 | -
Phosphatidate phosphatase (n-C14:0) | H2O + 1,2-ditetradecanoyl-sn-glycerol 3-phosphate -> 1,2-Diacyl-sn-glycerol (ditetradecanoyl, n-C14:0) + Phosphate | cytosol | - | pgpB [WP_004387673_1] | -
Diacylglycerol kinase (n-C14:0) | 1,2-Diacyl-sn-glycerol (ditetradecanoyl, n-C14:0) + ATP -> ADP + H+ + 1,2-ditetradecanoyl-sn-glycerol 3-phosphate | cytosol | - | CsakCS931_RS18305 [WP_004388588_1] | -
Phosphatidylglycerol synthase (n-C14:0) | CDP-1,2-ditetradecanoylglycerol + Glycerol 3-phosphate -> CMP + H+ + Phosphatidylglycerophosphate (ditetradecanoyl, n-C14:0) | cytosol | - | pgsA [WP_004387984_1] | -
Phosphatidylglycerol phosphate phosphatase (n-C14:0) | H2O + Phosphatidylglycerophosphate (ditetradecanoyl, n-C14:0) -> Phosphatidylglycerol (ditetradecanoyl, n-C14:0) + Phosphate | cytosol | - | pgpB [WP_004387673_1] or pgpA [WP_004387751_1] | -
Phosphatidylserine syntase (n-C14:0) | CDP-1,2-ditetradecanoylglycerol + L-Serine -> CMP + H+ + Phosphatidylserine (ditetradecanoyl, n-C14:0) | cytosol | - | pssA [WP_004386364_1] | -
Phosphatidylserine decarboxylase (n-C14:0) | H+ + Phosphatidylserine (ditetradecanoyl, n-C14:0) -> CO2 + Phosphatidylethanolamine (ditetradecanoyl, n-C14:0) | cytosol | - | asd [WP_007887503_1] | -
Acylphosphatase (C14:0) | H2O + Tetradecanoyl-phosphate (n-C14:0) -> 2 H+ + Phosphate + Tetradecanoate (n-C14:0) | cytosol | - | WP_007866613.1 | -
2-acyl-glycerophospho-ethanolamine acyltransferase (n-C14:0) | 2-Acyl-sn-glycero-3-phosphoethanolamine (n-C14:0) + ATP + Tetradecanoate (n-C14:0) -> AMP + Phosphatidylethanolamine (ditetradecanoyl, n-C14:0) + Diphosphate | cytosol | - | aas [WP_014728131_1] | -
2-acyl-glycerophospho-glycerol acyltransferase (n-C14:0) | 2-Acyl-sn-glycero-3-phosphoglycerol (n-C14:0) + ATP + Tetradecanoate (n-C14:0) -> AMP + Phosphatidylglycerol (ditetradecanoyl, n-C14:0) + Diphosphate | cytosol | - | aas [WP_014728131_1] | -
Acyl-(acyl carrier protein):phosphate acyltransferase (C14:1) | H+ + Phosphate + Cis-tetradec-7-enoyl-[acyl-carrier protein] (n-C14:1) -> Acyl carrier protein + Tetradecanoyl-phosphate (n-C14:1) | cytosol | - | acpP [WP_000103754_1] and plsX [WP_015386795_1] | -
Acyl-phosphate:glycerol-3-phosphate acyltransferase (C14:1) | Glycerol 3-phosphate + Tetradecanoyl-phosphate (n-C14:1) -> 1-tetradec-7-enoyl-sn-glycerol 3-phosphate + H+ + Phosphate | cytosol | - | plsY [WP_004385594_1] | -
1-tetradec-7-enoyl-sn-glycerol 3-phosphate O-acyltransferase (n-C14:1) | 1-tetradec-7-enoyl-sn-glycerol 3-phosphate + Cis-tetradec-7-enoyl-[acyl-carrier protein] (n-C14:1) -> Acyl carrier protein + 1,2-ditetradec-7-enoyl-sn-glycerol 3-phosphate | cytosol | 2.3.1.51 | CsakCS931_RS19600 [WP_007895237_1] | -
CDP-diacylglycerol synthetase (n-C14:1) | CTP + H+ + 1,2-ditetradec-7-enoyl-sn-glycerol 3-phosphate -> CDP-1,2-ditetradec-7-enoylglycerol + Diphosphate | cytosol | 2.7.7.41 | cdsA [WP_004386133_1] | -
CDP-Diacylglycerol pyrophostatase (n-C14:1) | CDP-1,2-ditetradec-7-enoylglycerol + H2O -> CMP + 2 H+ + 1,2-ditetradec-7-enoyl-sn-glycerol 3-phosphate | cytosol | 3.6.1.26 | WP_007895482.1 | -
Phosphatidate phosphatase (n-C14:1) | H2O + 1,2-ditetradec-7-enoyl-sn-glycerol 3-phosphate -> 1,2-Diacyl-sn-glycerol (ditetradec-7-enoyl, n-C14:1) + Phosphate | cytosol | - | pgpB [WP_004387673_1] | -
Diacylglycerol kinase (n-C14:1) | 1,2-Diacyl-sn-glycerol (ditetradec-7-enoyl, n-C14:1) + ATP -> ADP + H+ + 1,2-ditetradec-7-enoyl-sn-glycerol 3-phosphate | cytosol | - | CsakCS931_RS18305 [WP_004388588_1] | -
Phosphatidylglycerol synthase (n-C14:1) | CDP-1,2-ditetradec-7-enoylglycerol + Glycerol 3-phosphate -> CMP + H+ + Phosphatidylglycerophosphate (ditetradec-7-enoyl, n-C14:1) | cytosol | - | pgsA [WP_004387984_1] | -
Phosphatidylglycerol phosphate phosphatase (n-C14:1) | H2O + Phosphatidylglycerophosphate (ditetradec-7-enoyl, n-C14:1) -> Phosphatidylglycerol (ditetradec-7-enoyl, n-C14:1) + Phosphate | cytosol | - | pgpB [WP_004387673_1] or pgpA [WP_004387751_1] | -
Phosphatidylserine syntase (n-C14:1) | CDP-1,2-ditetradec-7-enoylglycerol + L-Serine -> CMP + H+ + Phosphatidylserine (ditetradec-7-enoyl, n-C14:1) | cytosol | - | pssA [WP_004386364_1] | -
Phosphatidylserine decarboxylase (n-C14:1) | H+ + Phosphatidylserine (ditetradec-7-enoyl, n-C14:1) -> CO2 + Phosphatidylethanolamine (ditetradec-7-enoyl, n-C14:1) | cytosol | - | asd [WP_007887503_1] | -
Acylphosphatase (C14:1) | H2O + Tetradecanoyl-phosphate (n-C14:1) -> 2 H+ + Phosphate + Tetradecenoate (n-C14:1) | cytosol | - | WP_007866613.1 | -
2-acyl-glycerophospho-ethanolamine acyltransferase (n-C14:1) | 2-Acyl-sn-glycero-3-phosphoethanolamine (n-C14:1) + ATP + Tetradecenoate (n-C14:1) -> AMP + Phosphatidylethanolamine (ditetradec-7-enoyl, n-C14:1) + Diphosphate | cytosol | - | aas [WP_014728131_1] | -
2-acyl-glycerophospho-glycerol acyltransferase (n-C14:1) | 2-Acyl-sn-glycero-3-phosphoglycerol (n-C14:1) + ATP + Tetradecenoate (n-C14:1) -> AMP + Phosphatidylglycerol (ditetradec-7-enoyl, n-C14:1) + Diphosphate | cytosol | - | aas [WP_014728131_1] | -
Acyl-(acyl carrier protein):phosphate acyltransferase (C16:0) | H+ + Palmitoyl-ACP (n-C16:0ACP) + Phosphate -> Acyl carrier protein + Hexadecanoyl-phosphate (n-C16:0) | cytosol | - | acpP [WP_000103754_1] and plsX [WP_015386795_1] | -
Acyl-phosphate:glycerol-3-phosphate acyltransferase (C16:0) | Glycerol 3-phosphate + Hexadecanoyl-phosphate (n-C16:0) -> 1-hexadecanoyl-sn-glycerol 3-phosphate + H+ + Phosphate | cytosol | - | plsY [WP_004385594_1] | -
1-hexadecanoyl-sn-glycerol 3-phosphate O-acyltransferase (n-C16:0) | 1-hexadecanoyl-sn-glycerol 3-phosphate + Palmitoyl-ACP (n-C16:0ACP) -> Acyl carrier protein + 1,2-dihexadecanoyl-sn-glycerol 3-phosphate | cytosol | 2.3.1.51 | CsakCS931_RS19600 [WP_007895237_1] | -
CDP-diacylglycerol synthetase (n-C16:0) | CTP + H+ + 1,2-dihexadecanoyl-sn-glycerol 3-phosphate -> CDP-1,2-dihexadecanoylglycerol + Diphosphate | cytosol | 2.7.7.41 | cdsA [WP_004386133_1] | -
CDP-Diacylglycerol pyrophostatase (n-C16:0) | CDP-1,2-dihexadecanoylglycerol + H2O -> CMP + 2 H+ + 1,2-dihexadecanoyl-sn-glycerol 3-phosphate | cytosol | 3.6.1.26 | WP_007895482.1 | -
Phosphatidate phosphatase (n-C16:0) | H2O + 1,2-dihexadecanoyl-sn-glycerol 3-phosphate -> 1,2-Diacyl-sn-glycerol (dihexadecanoyl, n-C16:0) + Phosphate | cytosol | 3.1.3.4 | pgpB [WP_004387673_1] | -
Diacylglycerol kinase (n-C16:0) | 1,2-Diacyl-sn-glycerol (dihexadecanoyl, n-C16:0) + ATP -> ADP + H+ + 1,2-dihexadecanoyl-sn-glycerol 3-phosphate | cytosol | 2.7.1.107 | CsakCS931_RS18305 [WP_004388588_1] | -
Phosphatidylglycerol synthase (n-C16:0) | CDP-1,2-dihexadecanoylglycerol + Glycerol 3-phosphate -> CMP + H+ + Phosphatidylglycerophosphate (dihexadecanoyl, n-C16:0) | cytosol | 2.7.8.5 | pgsA [WP_004387984_1] | -
Phosphatidylglycerol phosphate phosphatase (n-C16:0) | H2O + Phosphatidylglycerophosphate (dihexadecanoyl, n-C16:0) -> Phosphatidylglycerol (dihexadecanoyl, n-C16:0) + Phosphate | cytosol | 3.1.3.27 | pgpB [WP_004387673_1] or pgpA [WP_004387751_1] | -
Phosphatidylserine syntase (n-C16:0) | CDP-1,2-dihexadecanoylglycerol + L-Serine -> CMP + H+ + Phosphatidylserine (dihexadecanoyl, n-C16:0) | cytosol | 2.7.8.8 | pssA [WP_004386364_1] | -
Phosphatidylserine decarboxylase (n-C16:0) | H+ + Phosphatidylserine (dihexadecanoyl, n-C16:0) -> CO2 + Phosphatidylethanolamine (dihexadecanoyl, n-C16:0) | cytosol | 4.1.1.65 | asd [WP_007887503_1] | -
Acylphosphatase (C16:0) | H2O + Hexadecanoyl-phosphate (n-C16:0) -> 2 H+ + Hexadecanoate (n-C16:0) + Phosphate | cytosol | - | WP_007866613.1 | -
2-acyl-glycerophospho-ethanolamine acyltransferase (n-C16:0) | 2-Acyl-sn-glycero-3-phosphoethanolamine (n-C16:0) + ATP + Hexadecanoate (n-C16:0) -> AMP + Phosphatidylethanolamine (dihexadecanoyl, n-C16:0) + Diphosphate | cytosol | 2.3.1.40 | aas [WP_014728131_1] | -
2-acyl-glycerophospho-glycerol acyltransferase (n-C16:0) | 2-Acyl-sn-glycero-3-phosphoglycerol (n-C16:0) + ATP + Hexadecanoate (n-C16:0) -> AMP + Phosphatidylglycerol (dihexadecanoyl, n-C16:0) + Diphosphate | cytosol | - | aas [WP_014728131_1] | -
Acyl-(acyl carrier protein):phosphate acyltransferase (C16:1) | H+ + Cis-hexadec-9-enoyl-[acyl-carrier protein] (n-C16:1) + Phosphate -> Acyl carrier protein + Hexadecanoyl-phosphate (n-C16:1) | cytosol | - | acpP [WP_000103754_1] and plsX [WP_015386795_1] | -
Acyl-phosphate:glycerol-3-phosphate acyltransferase (C16:1) | Glycerol 3-phosphate + Hexadecanoyl-phosphate (n-C16:1) -> 1-hexadec-9-enoyl-sn-glycerol 3-phosphate + H+ + Phosphate | cytosol | - | plsY [WP_004385594_1] | -
1-hexadec-7-enoyl-sn-glycerol 3-phosphate O-acyltransferase (n-C16:1) | 1-hexadec-9-enoyl-sn-glycerol 3-phosphate + Cis-hexadec-9-enoyl-[acyl-carrier protein] (n-C16:1) -> Acyl carrier protein + 1,2-dihexadec-9-enoyl-sn-glycerol 3-phosphate | cytosol | 2.3.1.51 | CsakCS931_RS19600 [WP_007895237_1] | -
CDP-diacylglycerol synthetase (n-C16:1) | CTP + H+ + 1,2-dihexadec-9-enoyl-sn-glycerol 3-phosphate -> CDP-1,2-dihexadec-9-enoylglycerol + Diphosphate | cytosol | 2.7.7.41 | cdsA [WP_004386133_1] | -
CDP-Diacylglycerol pyrophostatase (n-C16:1) | CDP-1,2-dihexadec-9-enoylglycerol + H2O -> CMP + 2 H+ + 1,2-dihexadec-9-enoyl-sn-glycerol 3-phosphate | cytosol | 3.6.1.26 | WP_007895482.1 | -
Phosphatidate phosphatase (n-C16:1) | H2O + 1,2-dihexadec-9-enoyl-sn-glycerol 3-phosphate -> 1,2-Diacyl-sn-glycerol (dihexadec-9-enoyl, n-C16:1) + Phosphate | cytosol | - | pgpB [WP_004387673_1] | -
Diacylglycerol kinase (n-C16:1) | 1,2-Diacyl-sn-glycerol (dihexadec-9-enoyl, n-C16:1) + ATP -> ADP + H+ + 1,2-dihexadec-9-enoyl-sn-glycerol 3-phosphate | cytosol | - | CsakCS931_RS18305 [WP_004388588_1] | -
Phosphatidylglycerol synthase (n-C16:1) | CDP-1,2-dihexadec-9-enoylglycerol + Glycerol 3-phosphate -> CMP + H+ + Phosphatidylglycerophosphate (dihexadec-9-enoyl, n-C16:1) | cytosol | 2.7.8.5 | pgsA [WP_004387984_1] | -
Phosphatidylglycerol phosphate phosphatase (n-C16:1) | H2O + Phosphatidylglycerophosphate (dihexadec-9-enoyl, n-C16:1) -> Phosphatidylglycerol (dihexadec-9-enoyl, n-C16:1) + Phosphate | cytosol | 3.1.3.27 | pgpB [WP_004387673_1] or pgpA [WP_004387751_1] | -
Phosphatidylserine syntase (n-C16:1) | CDP-1,2-dihexadec-9-enoylglycerol + L-Serine -> CMP + H+ + Phosphatidylserine (dihexadec-9-enoyl, n-C16:1) | cytosol | 2.7.8.8 | pssA [WP_004386364_1] | -
Phosphatidylserine decarboxylase (n-C16:1) | H+ + Phosphatidylserine (dihexadec-9-enoyl, n-C16:1) -> CO2 + Phosphatidylethanolamine (dihexadec-9enoyl, n-C16:1) | cytosol | 4.1.1.65 | asd [WP_007887503_1] | -
Acylphosphatase (C16:1) | H2O + Hexadecanoyl-phosphate (n-C16:1) -> 2 H+ + Hexadecenoate (n-C16:1) + Phosphate | cytosol | - | WP_007866613.1 | -
2-acyl-glycerophospho-ethanolamine acyltransferase (n-C16:1) | 2-Acyl-sn-glycero-3-phosphoethanolamine (n-C16:1) + ATP + Hexadecenoate (n-C16:1) -> AMP + Phosphatidylethanolamine (dihexadec-9enoyl, n-C16:1) + Diphosphate | cytosol | - | aas [WP_014728131_1] | -
2-acyl-glycerophospho-glycerol acyltransferase (n-C16:1) | 2-Acyl-sn-glycero-3-phosphoglycerol (n-C16:1) + ATP + Hexadecenoate (n-C16:1) -> AMP + Phosphatidylglycerol (dihexadec-9-enoyl, n-C16:1) + Diphosphate | cytosol | - | aas [WP_014728131_1] | -
Acyl-(acyl carrier protein):phosphate acyltransferase (C18:0) | H+ + Octadecanoyl-ACP (n-C18:0ACP) + Phosphate -> Acyl carrier protein + Octadecanoyl-phosphate (n-C18:0) | cytosol | - | acpP [WP_000103754_1] and plsX [WP_015386795_1] | -
Acyl-phosphate:glycerol-3-phosphate acyltransferase (C18:0) | Glycerol 3-phosphate + Octadecanoyl-phosphate (n-C18:0) -> 1-octadecanoyl-sn-glycerol 3-phosphate + H+ + Phosphate | cytosol | - | plsY [WP_004385594_1] | -
1-octadecanoyl-sn-glycerol 3-phosphate O-acyltransferase (n-C18:0) | 1-octadecanoyl-sn-glycerol 3-phosphate + Octadecanoyl-ACP (n-C18:0ACP) -> Acyl carrier protein + 1,2-dioctadecanoyl-sn-glycerol 3-phosphate | cytosol | 2.3.1.51 | CsakCS931_RS19600 [WP_007895237_1] | -
CDP-diacylglycerol synthetase (n-C18:0) | CTP + H+ + 1,2-dioctadecanoyl-sn-glycerol 3-phosphate -> CDP-1,2-dioctadecanoylglycerol + Diphosphate | cytosol | 2.7.7.41 | cdsA [WP_004386133_1] | -
CDP-Diacylglycerol pyrophostatase (n-C18:0) | CDP-1,2-dioctadecanoylglycerol + H2O -> CMP + 2 H+ + 1,2-dioctadecanoyl-sn-glycerol 3-phosphate | cytosol | 3.6.1.26 | WP_007895482.1 | -
Phosphatidate phosphatase (n-C18:0) | H2O + 1,2-dioctadecanoyl-sn-glycerol 3-phosphate -> 1,2-Diacyl-sn-glycerol (dioctadecanoyl, n-C18:0) + Phosphate | cytosol | - | pgpB [WP_004387673_1] | -
Diacylglycerol kinase (n-C18:0) | 1,2-Diacyl-sn-glycerol (dioctadecanoyl, n-C18:0) + ATP -> ADP + H+ + 1,2-dioctadecanoyl-sn-glycerol 3-phosphate | cytosol | - | CsakCS931_RS18305 [WP_004388588_1] | -
Phosphatidylglycerol synthase (n-C18:0) | CDP-1,2-dioctadecanoylglycerol + Glycerol 3-phosphate -> CMP + H+ + Phosphatidylglycerophosphate (dioctadecanoyl, n-C18:0) | cytosol | 2.7.8.5 | pgsA [WP_004387984_1] | -
Phosphatidylglycerol phosphate phosphatase (n-C18:0) | H2O + Phosphatidylglycerophosphate (dioctadecanoyl, n-C18:0) -> Phosphatidylglycerol (dioctadecanoyl, n-C18:0) + Phosphate | cytosol | 3.1.3.27 | pgpB [WP_004387673_1] or pgpA [WP_004387751_1] | -
Phosphatidylserine syntase (n-C18:0) | CDP-1,2-dioctadecanoylglycerol + L-Serine -> CMP + H+ + Phosphatidylserine (dioctadecanoyl, n-C18:0) | cytosol | 2.7.8.8 | pssA [WP_004386364_1] | -
Phosphatidylserine decarboxylase (n-C18:0) | H+ + Phosphatidylserine (dioctadecanoyl, n-C18:0) -> CO2 + Phosphatidylethanolamine (dioctadecanoyl, n-C18:0) | cytosol | 4.1.1.65 | asd [WP_007887503_1] | -
Acylphosphatase (C18:0) | H2O + Octadecanoyl-phosphate (n-C18:0) -> 2 H+ + Octadecanoate (n-C18:0) + Phosphate | cytosol | - | WP_007866613.1 | -
2-acyl-glycerophospho-ethanolamine acyltransferase (n-C18:0) | 2-Acyl-sn-glycero-3-phosphoethanolamine (n-C18:0) + ATP + Octadecanoate (n-C18:0) -> AMP + Phosphatidylethanolamine (dioctadecanoyl, n-C18:0) + Diphosphate | cytosol | 2.3.1.40 | aas [WP_014728131_1] | -
2-acyl-glycerophospho-glycerol acyltransferase (n-C18:0) | 2-Acyl-sn-glycero-3-phosphoglycerol (n-C18:0) + ATP + Octadecanoate (n-C18:0) -> AMP + Phosphatidylglycerol (dioctadecanoyl, n-C18:0) + Diphosphate | cytosol | - | aas [WP_014728131_1] | -
Acyl-(acyl carrier protein):phosphate acyltransferase (C18:1) | H+ + Cis-octadec-11-enoyl-[acyl-carrier protein] (n-C18:1) + Phosphate -> Acyl carrier protein + Octadecanoyl-phosphate (n-C18:1) | cytosol | - | acpP [WP_000103754_1] and plsX [WP_015386795_1] | -
Acyl-phosphate:glycerol-3-phosphate acyltransferase (C18:1) | Glycerol 3-phosphate + Octadecanoyl-phosphate (n-C18:1) -> 1-octadec-11-enoyl-sn-glycerol 3-phosphate + H+ + Phosphate | cytosol | - | plsY [WP_004385594_1] | -
1-octadec-7-enoyl-sn-glycerol 3-phosphate O-acyltransferase (n-C18:1) | 1-octadec-11-enoyl-sn-glycerol 3-phosphate + Cis-octadec-11-enoyl-[acyl-carrier protein] (n-C18:1) -> Acyl carrier protein + 1,2-dioctadec-11-enoyl-sn-glycerol 3-phosphate | cytosol | 2.3.1.51 | CsakCS931_RS19600 [WP_007895237_1] | -
CDP-diacylglycerol synthetase (n-C18:1) | CTP + H+ + 1,2-dioctadec-11-enoyl-sn-glycerol 3-phosphate -> CDP-1,2-dioctadec-11-enoylglycerol + Diphosphate | cytosol | 2.7.7.41 | cdsA [WP_004386133_1] | -
CDP-Diacylglycerol pyrophostatase (n-C18:1) | CDP-1,2-dioctadec-11-enoylglycerol + H2O -> CMP + 2 H+ + 1,2-dioctadec-11-enoyl-sn-glycerol 3-phosphate | cytosol | 3.6.1.26 | WP_007895482.1 | -
Phosphatidate phosphatase (n-C18:1) | H2O + 1,2-dioctadec-11-enoyl-sn-glycerol 3-phosphate -> 1,2-Diacyl-sn-glycerol (dioctadec-11-enoyl, n-C18:1) + Phosphate | cytosol | - | pgpB [WP_004387673_1] | -
Diacylglycerol kinase (n-C18:1) | 1,2-Diacyl-sn-glycerol (dioctadec-11-enoyl, n-C18:1) + ATP -> ADP + H+ + 1,2-dioctadec-11-enoyl-sn-glycerol 3-phosphate | cytosol | - | CsakCS931_RS18305 [WP_004388588_1] | -
Phosphatidylglycerol synthase (n-C18:1) | CDP-1,2-dioctadec-11-enoylglycerol + Glycerol 3-phosphate -> CMP + H+ + Phosphatidylglycerophosphate (dioctadec-11-enoyl, n-C18:1) | cytosol | 2.7.8.5 | pgsA [WP_004387984_1] | -
Phosphatidylglycerol phosphate phosphatase (n-C18:1) | H2O + Phosphatidylglycerophosphate (dioctadec-11-enoyl, n-C18:1) -> Phosphatidylglycerol (dioctadec-11-enoyl, n-C18:1) + Phosphate | cytosol | 3.1.3.27 | pgpB [WP_004387673_1] or pgpA [WP_004387751_1] | -
Phosphatidylserine syntase (n-C18:1) | CDP-1,2-dioctadec-11-enoylglycerol + L-Serine -> CMP + H+ + Phosphatidylserine (dioctadec-11-enoyl, n-C18:1) | cytosol | 2.7.8.8 | pssA [WP_004386364_1] | -
Phosphatidylserine decarboxylase (n-C18:1) | H+ + Phosphatidylserine (dioctadec-11-enoyl, n-C18:1) -> CO2 + Phosphatidylethanolamine (dioctadec-11-enoyl, n-C18:1) | cytosol | 4.1.1.65 | asd [WP_007887503_1] | -
Acylphosphatase (C18:1) | H2O + Octadecanoyl-phosphate (n-C18:1) -> 2 H+ + Octadecenoate (n-C18:1) + Phosphate | cytosol | - | WP_007866613.1 | -
2-acyl-glycerophospho-ethanolamine acyltransferase (n-C18:1) | 2-Acyl-sn-glycero-3-phosphoethanolamine (n-C18:1) + ATP + Octadecenoate (n-C18:1) -> AMP + Phosphatidylethanolamine (dioctadec-11-enoyl, n-C18:1) + Diphosphate | cytosol | - | aas [WP_014728131_1] | -
2-acyl-glycerophospho-glycerol acyltransferase (n-C18:1) | 2-Acyl-sn-glycero-3-phosphoglycerol (n-C18:1) + ATP + Octadecenoate (n-C18:1) -> AMP + Phosphatidylglycerol (dioctadec-11-enoyl, n-C18:1) + Diphosphate | cytosol | - | aas [WP_014728131_1] | -
Aldose reductase (acetol) | Acetol + H+ + NADH -> (R)-Propane-1,2-diol + NAD+ | cytosol | - | WP_029039379.1 | -
Glycerophosphodiester phosphodiesterase (Glycerophosphocholine) | Sn-Glycero-3-phosphocholine + H2O -> Choline + Glycerol 3-phosphate + H+ | cytosol | 3.1.4.46 | glpQ [WP_004387470_1] or ugpQ [WP_007899878_1] | -
Glycerol-3-phosphate acyltransferase (C12:0) | Dodecanoyl-ACP (n-C12:0ACP) + Glycerol 3-phosphate -> 1-dodecanoyl-sn-glycerol 3-phosphate + Acyl carrier protein | cytosol | 2.3.1.15 | plsB [WP_038860620_1] or (acpP [WP_000103754_1] and plsB [WP_038860620_1]) | -
Glycerol-3-phosphate acyltransferase (C14:0) | Glycerol 3-phosphate + Myristoyl-ACP (n-C14:0ACP) -> 1-tetradecanoyl-sn-glycerol 3-phosphate + Acyl carrier protein | cytosol | 2.3.1.15 | plsB [WP_038860620_1] or (acpP [WP_000103754_1] and plsB [WP_038860620_1]) | -
Glycerol-3-phosphate acyltransferase (C14:1) | Glycerol 3-phosphate + Cis-tetradec-7-enoyl-[acyl-carrier protein] (n-C14:1) -> 1-tetradec-7-enoyl-sn-glycerol 3-phosphate + Acyl carrier protein | cytosol | 2.3.1.15 | plsB [WP_038860620_1] or (acpP [WP_000103754_1] and plsB [WP_038860620_1]) | -
Glycerol-3-phosphate acyltransferase (C16:0) | Glycerol 3-phosphate + Palmitoyl-ACP (n-C16:0ACP) -> 1-hexadecanoyl-sn-glycerol 3-phosphate + Acyl carrier protein | cytosol | 2.3.1.15 | plsB [WP_038860620_1] or (acpP [WP_000103754_1] and plsB [WP_038860620_1]) | -
Glycerol-3-phosphate acyltransferase (C16:1) | Glycerol 3-phosphate + Cis-hexadec-9-enoyl-[acyl-carrier protein] (n-C16:1) -> 1-hexadec-9-enoyl-sn-glycerol 3-phosphate + Acyl carrier protein | cytosol | 2.3.1.15 | plsB [WP_038860620_1] or (acpP [WP_000103754_1] and plsB [WP_038860620_1]) | -
Glycerol-3-phosphate acyltransferase (C18:0) | Glycerol 3-phosphate + Octadecanoyl-ACP (n-C18:0ACP) -> 1-octadecanoyl-sn-glycerol 3-phosphate + Acyl carrier protein | cytosol | 2.3.1.15 | plsB [WP_038860620_1] or (acpP [WP_000103754_1] and plsB [WP_038860620_1]) | -
Glycerol-3-phosphate acyltransferase (C18:1) | Glycerol 3-phosphate + Cis-octadec-11-enoyl-[acyl-carrier protein] (n-C18:1) -> 1-octadec-11-enoyl-sn-glycerol 3-phosphate + Acyl carrier protein | cytosol | 2.3.1.15 | plsB [WP_038860620_1] or (acpP [WP_000103754_1] and plsB [WP_038860620_1]) | -
Glycerophosphodiester phosphodiesterase (Glycerophosphocholine) | Sn-Glycero-3-phosphocholine + H2O -> Choline + Glycerol 3-phosphate + H+ | periplasm | 3.1.4.46 | glpQ [WP_004387470_1] | -
Glycerophosphodiester phosphodiesterase (Glycerophosphoserine) | Glycerophosphoserine + H2O -> Glycerol 3-phosphate + H+ + L-Serine | cytosol | 3.1.4.46 | glpQ [WP_004387470_1] or ugpQ [WP_007899878_1] | -
Glycerophosphodiester phosphodiesterase (Glycerophosphoserine) | Glycerophosphoserine + H2O -> Glycerol 3-phosphate + H+ + L-Serine | periplasm | 3.1.4.46 | glpQ [WP_004387470_1] | -
Glycerophosphodiester phosphodiesterase (Glycerophosphoinositol) | Sn-Glycero-3-phospho-1-inositol + H2O -> Glycerol 3-phosphate + H+ + Myo-Inositol | cytosol | 3.1.4.44 | glpQ [WP_004387470_1] or ugpQ [WP_007899878_1] | -
Glycerophosphodiester phosphodiesterase (Glycerophosphoinositol) | Sn-Glycero-3-phospho-1-inositol + H2O -> Glycerol 3-phosphate + H+ + Myo-Inositol | periplasm | 3.1.4.44 | glpQ [WP_004387470_1] | -
Lysophospholipase L2 (2-acylglycerophosphotidate, n-C12:0) | 2-dodecanoyl-sn-glycerol 3-phosphate + H2O -> Dodecanoate (n-C12:0) + Glycerol 3-phosphate + 2 H+ | cytosol | 3.1.1.5 | pldB [WP_004388406_1] | -
Lysophospholipase L2 (2-acylglycerophosphotidate, n-C14:0) | 2-tetradecanoyl-sn-glycerol 3-phosphate + H2O -> Glycerol 3-phosphate + 2 H+ + Tetradecanoate (n-C14:0) | cytosol | 3.1.1.5 | pldB [WP_004388406_1] | -
Lysophospholipase L2 (2-acylglycerophosphotidate, n-C14:1) | 2-tetradec-7-enoyl-sn-glycerol 3-phosphate + H2O -> Glycerol 3-phosphate + 2 H+ + Tetradecenoate (n-C14:1) | cytosol | 3.1.1.5 | pldB [WP_004388406_1] | -
Lysophospholipase L2 (2-acylglycerophosphotidate, n-C16:0) | 2-hexadecanoyl-sn-glycerol 3-phosphate + H2O -> Glycerol 3-phosphate + 2 H+ + Hexadecanoate (n-C16:0) | cytosol | 3.1.1.5 | pldB [WP_004388406_1] | -